One subsystem of AGORA2 Escherichia coli 180200, a genome-scale metabolic model of Escherichia coli 180200, version 2.01: 1161 reactions (part 3 of 5).

456. Glucuronate transport in via proton symport Etravarine Dihydroxylated Glucuronide, periplasmatic
   Etravarine Dihydroxylated Glucuronide [periplasm] + H+ [periplasm] => Etravarine Dihydroxylated Glucuronide [cytosol] + H+ [cytosol]

457. beta-glucuronidase reaction product export Etravarine Dihydroxylated (M4  M5  M6), periplasmatic
   Etravarine Dihydroxylated (M4, M5, M6) [cytosol] => Etravarine Dihydroxylated (M4, M5, M6) [periplasm]

458. Etravarine Dihydroxylated (M4, M5, M6) diffusion extracellular to periplasm
   Etravarine Dihydroxylated (M4, M5, M6) [extracellular space] <=> Etravarine Dihydroxylated (M4, M5, M6) [periplasm]

459. Dihydroxyvoriconazole Glucuronide diffusion extracellular to periplasm
   Dihydroxyvoriconazole Glucuronide [extracellular space] <=> Dihydroxyvoriconazole Glucuronide [periplasm]

460. Glucuronate transport in via proton symport Dihydroxyvoriconazole Glucuronide, periplasmatic
   Dihydroxyvoriconazole Glucuronide [periplasm] + H+ [periplasm] => Dihydroxyvoriconazole Glucuronide [cytosol] + H+ [cytosol]

461. beta-glucuronidase reaction product export Dihydroxyvoriconazole, periplasmatic
   Dihydroxyvoriconazole [cytosol] => Dihydroxyvoriconazole [periplasm]

462. Dihydroxyvoriconazole diffusion extracellular to periplasm
   Dihydroxyvoriconazole [extracellular space] <=> Dihydroxyvoriconazole [periplasm]

463. 2-deoxy-D-ribose diffusion extracellular to periplasm
   2-deoxy-D-ribose [extracellular space] <=> 2-deoxy-D-ribose [periplasm]

464. Deoxyribose transport via ABC system, periplasmatic
   ATP [cytosol] + 2-deoxy-D-ribose [periplasm] + H2O [cytosol] => ADP [cytosol] + 2-deoxy-D-ribose [cytosol] + H+ [cytosol] + phosphate [cytosol]

465. Deoxyuridine diffusion extracellular to periplasm
   Deoxyuridine [extracellular space] <=> Deoxyuridine [periplasm]

466. deoxyuridine transport in via proton symport, periplasmatic
   Deoxyuridine [periplasm] + H+ [periplasm] => Deoxyuridine [cytosol] + H+ [cytosol]

467. Dextrorphan O-Glucuronide diffusion extracellular to periplasm
   Dextrorphan O-Glucuronide [extracellular space] <=> Dextrorphan O-Glucuronide [periplasm]

468. Glucuronate transport in via proton symport Dextrorphan O-Glucuronide, periplasmatic
   Dextrorphan O-Glucuronide [periplasm] + H+ [periplasm] => Dextrorphan O-Glucuronide [cytosol] + H+ [cytosol]

469. beta-glucuronidase reaction product export Dextrorphan, periplasmatic
   Dextrorphan [cytosol] => Dextrorphan [periplasm]

470. Dextrorphan diffusion extracellular to periplasm
   Dextrorphan [extracellular space] <=> Dextrorphan [periplasm]

471. Efavirenz Glucuronide diffusion extracellular to periplasm
   Efavirenz Glucuronide [extracellular space] <=> Efavirenz Glucuronide [periplasm]

472. Glucuronate transport in via proton symport Efavirenz Glucuronide, periplasmatic
   Efavirenz Glucuronide [periplasm] + H+ [periplasm] => Efavirenz Glucuronide [cytosol] + H+ [cytosol]

473. beta-glucuronidase reaction product export Efavirenz, periplasmatic
   Efavirenz [cytosol] => Efavirenz [periplasm]

474. Efavirenz diffusion extracellular to periplasm
   Efavirenz [extracellular space] <=> Efavirenz [periplasm]

475. Eltrombopag Glucuronide (M2) diffusion extracellular to periplasm
   Eltrombopag Glucuronide (M2) [extracellular space] <=> Eltrombopag Glucuronide (M2) [periplasm]

476. Glucuronate transport in via proton symport Eltrombopag Glucuronide (M2), periplasmatic
   Eltrombopag Glucuronide (M2) [periplasm] + H+ [periplasm] => Eltrombopag Glucuronide (M2) [cytosol] + H+ [cytosol]

477. Eltrombopag M3 (Glucuronide Conjugate) diffusion extracellular to periplasm
   Eltrombopag M3 (Glucuronide Conjugate) [extracellular space] <=> Eltrombopag M3 (Glucuronide Conjugate) [periplasm]

478. Glucuronate transport in via proton symport Eltrombopag M3 (Glucuronide Conjugate), periplasmatic
   Eltrombopag M3 (Glucuronide Conjugate) [periplasm] + H+ [periplasm] => Eltrombopag M3 (Glucuronide Conjugate) [cytosol] + H+ [cytosol]

479. Eltrombopag M4 (Glucuronide Conjugate) diffusion extracellular to periplasm
   Eltrombopag M4 (Glucuronide Conjugate) [extracellular space] <=> Eltrombopag M4 (Glucuronide Conjugate) [periplasm]

480. Glucuronate transport in via proton symport Eltrombopag M4 (Glucuronide Conjugate), periplasmatic
   Eltrombopag M4 (Glucuronide Conjugate) [periplasm] + H+ [periplasm] => Eltrombopag M4 (Glucuronide Conjugate) [cytosol] + H+ [cytosol]

481. beta-glucuronidase reaction product export Eltrombopag, periplasmatic
   Eltrombopag [cytosol] => Eltrombopag [periplasm]

482. Eltrombopag diffusion extracellular to periplasm
   Eltrombopag [extracellular space] <=> Eltrombopag [periplasm]

483. 17beta-estradiol 3-glucosiduronic acid diffusion extracellular to periplasm
   17beta-estradiol 3-glucosiduronic acid [extracellular space] <=> 17beta-estradiol 3-glucosiduronic acid [periplasm]

484. Glucuronate transport in via proton symport estradiol-17-glucuronide, periplasmatic
   17beta-estradiol 3-glucosiduronic acid [periplasm] + H+ [periplasm] => 17beta-estradiol 3-glucosiduronic acid [cytosol] + H+ [cytosol]

485. beta-glucuronidase reaction product export estradiol, periplasmatic
   Estradiol c [cytosol] => Estradiol c [periplasm]

486. estradiol diffusion extracellular to periplasm
   Estradiol c [extracellular space] <=> Estradiol c [periplasm]

487. 16-Glucuronide-estriol diffusion extracellular to periplasm
   16-Glucuronide-estriol [extracellular space] <=> 16-Glucuronide-estriol [periplasm]

488. Glucuronate transport in via proton symport estriol-16-glucuronide, periplasmatic
   16-Glucuronide-estriol [periplasm] + H+ [periplasm] => 16-Glucuronide-estriol [cytosol] + H+ [cytosol]

489. beta-glucuronidase reaction product export estriol, periplasmatic
   Estriol c [cytosol] => Estriol c [periplasm]

490. estriol diffusion extracellular to periplasm
   Estriol c [extracellular space] <=> Estriol c [periplasm]

491. estrone 3-glucosiduronic acid diffusion extracellular to periplasm
   estrone 3-glucosiduronic acid [extracellular space] <=> estrone 3-glucosiduronic acid [periplasm]

492. Glucuronate transport in via proton symport Estrone-3-glucuronide, periplasmatic
   estrone 3-glucosiduronic acid [periplasm] + H+ [periplasm] => estrone 3-glucosiduronic acid [cytosol] + H+ [cytosol]

493. estrone diffusion extracellular to periplasm
   Estrone cytosol [extracellular space] <=> Estrone cytosol [periplasm]

494. beta-glucuronidase reaction product export estrone, periplasmatic
   Estrone cytosol [cytosol] => Estrone cytosol [periplasm]

495. etha[c] diffusion extracellular to periplasm
   Ethanolamine [extracellular space] <=> Ethanolamine [periplasm]

496. Ethanolamine transport in via proton symport, periplasmatic
   Ethanolamine [periplasm] + H+ [periplasm] => Ethanolamine [cytosol] + H+ [cytosol]

497. ethanesulfonate diffusion extracellular to periplasm
   ethanesulfonate [extracellular space] <=> ethanesulfonate [periplasm]

498. ethanesulfonate transport via ABC system, periplasmatic
   ATP [cytosol] + ethanesulfonate [periplasm] + H2O [cytosol] => ADP [cytosol] + ethanesulfonate [cytosol] + H+ [cytosol] + phosphate [cytosol]

499. ethanol diffusion extracellular to periplasm
   Ethanol [extracellular space] <=> Ethanol [periplasm]

500. ethanol reversible transport via proton symport, periplasmatic
   Ethanol [periplasm] + H+ [periplasm] <=> Ethanol [cytosol] + H+ [cytosol]

501. Ezetimibe Glucuronide diffusion extracellular to periplasm
   Ezetimibe Glucuronide [extracellular space] <=> Ezetimibe Glucuronide [periplasm]

502. Glucuronate transport in via proton symport Ezetimibe Glucuronide, periplasmatic
   Ezetimibe Glucuronide [periplasm] + H+ [periplasm] => Ezetimibe Glucuronide [cytosol] + H+ [cytosol]

503. beta-glucuronidase reaction product export Ezetimibe, periplasmatic
   Ezetimibe [cytosol] => Ezetimibe [periplasm]

504. Ezetimibe diffusion extracellular to periplasm
   Ezetimibe [extracellular space] <=> Ezetimibe [periplasm]

505. formaldehyde diffusion extracellular to periplasm
   formaldehyde [extracellular space] <=> formaldehyde [periplasm]

506. Free Diffusion, periplasmatic
   formaldehyde [periplasm] <=> formaldehyde [cytosol]

507. 5-Fluorocytosine diffusion extracellular to periplasm
   5-Fluorocytosine [extracellular space] <=> 5-Fluorocytosine [periplasm]

508. 5-fluorocytosine transport via Faciliated Diffusion, periplasmatic
   5-Fluorocytosine [periplasm] <=> 5-Fluorocytosine [cytosol]

509. Fe2+ diffusion extracellular to periplasm
   Fe2+ [extracellular space] <=> Fe2+ [periplasm]

510. iron (II) transport via ABC system, periplasmatic
   ATP [cytosol] + Fe2+ [periplasm] + H2O [cytosol] => ADP [cytosol] + Fe2+ [cytosol] + H+ [cytosol] + phosphate [cytosol]

511. Fe3+ diffusion extracellular to periplasm
   Fe3+ [extracellular space] <=> Fe3+ [periplasm]

512. iron (III) transport via ABC system, periplasmatic, EC 3.6.3.30
   ATP [cytosol] + Fe3+ [periplasm] + H2O [cytosol] => ADP [cytosol] + Fe3+ [cytosol] + H+ [cytosol] + phosphate [cytosol]

513. iron III transport, periplasmatic
   Fe3+ [periplasm] => Fe3+ [cytosol]

514. Ferrichrome diffusion extracellular to periplasm
   Ferrichrome [extracellular space] <=> Ferrichrome [periplasm]

515. Ferrichrome transport via ABC module, periplasmatic, EC 3.6.3.34
   ATP [cytosol] + Ferrichrome [periplasm] + H2O [cytosol] => ADP [cytosol] + Ferrichrome [cytosol] + H+ [cytosol] + phosphate [cytosol]

516. Folate secretion, periplasmatic
   Folate [cytosol] => Folate [periplasm]

517. Folate diffusion extracellular to periplasm
   Folate [extracellular space] <=> Folate [periplasm]

518. Formate diffusion extracellular to periplasm
   Formate [extracellular space] <=> Formate [periplasm]

519. formate transport in via proton symport, periplasmatic
   Formate [periplasm] + H+ [periplasm] <=> Formate [cytosol] + H+ [cytosol]

520. D-Fructuronate diffusion extracellular to periplasm
   D-Fructuronate [extracellular space] <=> D-Fructuronate [periplasm]

521. D-fructuronate transport via proton symport, reversible, periplasmatic
   D-Fructuronate [periplasm] + H+ [periplasm] <=> D-Fructuronate [cytosol] + H+ [cytosol]

522. D-Fructose diffusion extracellular to periplasm
   D-Fructose [extracellular space] <=> D-Fructose [periplasm]

523. D-fructose transport via PEP:Pyr PTS, periplasmatic
   D-Fructose [periplasm] + Phosphoenolpyruvate [cytosol] => D-Fructose 1-phosphate [cytosol] + Pyruvate [cytosol]

524. L-Fucose 1-phosphate diffusion extracellular to periplasm
   L-Fucose 1-phosphate [extracellular space] <=> L-Fucose 1-phosphate [periplasm]

525. Fucose 1-phosphate transport via phosphate antiport, periplasmatic
   L-Fucose 1-phosphate [periplasm] + 2 phosphate [cytosol] <=> L-Fucose 1-phosphate [cytosol] + 2 phosphate [periplasm]

526. Fumarate diffusion extracellular to periplasm
   Fumarate [extracellular space] <=> Fumarate [periplasm]

527. Fumarate transport via proton symport (2 H), periplasmatic
   Fumarate [periplasm] + 2 H+ [periplasm] => Fumarate [cytosol] + 2 H+ [cytosol]

528. Fumarate transport via diffusion, periplasmatic
   Fumarate [cytosol] <=> Fumarate [periplasm]

529. fumarate irreversible transport via symport, periplasmatic
   Fumarate [periplasm] + H+ [periplasm] => Fumarate [cytosol] + H+ [cytosol]

530. fluvstatin-glucuronide diffusion extracellular to periplasm
   fluvstatin-glucuronide [extracellular space] <=> fluvstatin-glucuronide [periplasm]

531. Glucuronate transport in via proton symport fluvstatin-glucuronide, periplasmatic
   fluvstatin-glucuronide [periplasm] + H+ [periplasm] => fluvstatin-glucuronide [cytosol] + H+ [cytosol]

532. des-isopropyl-dihydro-fluvastatin-tetranor-glucuronide diffusion extracellular to periplasm
   des-isopropyl-dihydro-fluvastatin-tetranor-glucuronide [extracellular space] <=> des-isopropyl-dihydro-fluvastatin-tetranor-glucuronide [periplasm]

533. Glucuronate transport in via proton symport des-isopropyl-dihydro-fluvastatin-tetranor-glucuronide, periplasmatic
   des-isopropyl-dihydro-fluvastatin-tetranor-glucuronide [periplasm] + H+ [periplasm] => des-isopropyl-dihydro-fluvastatin-tetranor-glucuronide [cytosol] + H+ [cytosol]

534. beta-glucuronidase reaction product export des-isopropyl-dihydro-fluvastatin-tetranor, periplasmatic
   des-isopropyl-dihydro-fluvastatin-tetranor [cytosol] => des-isopropyl-dihydro-fluvastatin-tetranor [periplasm]

535. des-isopropyl-dihydro-fluvastatin-tetranor diffusion extracellular to periplasm
   des-isopropyl-dihydro-fluvastatin-tetranor [extracellular space] <=> des-isopropyl-dihydro-fluvastatin-tetranor [periplasm]

536. beta-glucuronidase reaction product export fluvastatin, periplasmatic
   fluvastatin [cytosol] => fluvastatin [periplasm]

537. fluvastatin diffusion extracellular to periplasm
   fluvastatin [extracellular space] <=> fluvastatin [periplasm]

538. D-Glucose 6-phosphate diffusion extracellular to periplasm
   D-Glucose 6-phosphate [extracellular space] <=> D-Glucose 6-phosphate [periplasm]

539. Glucose-6-phosphate transport via phosphate antiport, periplasmatic
   D-Glucose 6-phosphate [periplasm] + 2 phosphate [cytosol] => D-Glucose 6-phosphate [cytosol] + 2 phosphate [periplasm]

540. D-Galactonate diffusion extracellular to periplasm
   D-Galactonate [extracellular space] <=> D-Galactonate [periplasm]

541. D-galactonate transport via proton symport, reversible, periplasmatic
   D-Galactonate [periplasm] + H+ [periplasm] <=> D-Galactonate [cytosol] + H+ [cytosol]

542. D-Galactarate diffusion extracellular to periplasm
   D-Galactarate [extracellular space] <=> D-Galactarate [periplasm]

543. galactarate transport in via proton symport, periplasmatic
   D-Galactarate [periplasm] + H+ [periplasm] <=> D-Galactarate [cytosol] + H+ [cytosol]

544. galactitol diffusion extracellular to periplasm
   galactitol [extracellular space] <=> galactitol [periplasm]

545. Galactitol transport via PEP:Pyr PTS, periplasmatic
   galactitol [periplasm] + Phosphoenolpyruvate [cytosol] => Galactitol 1-phosphate [cytosol] + Pyruvate [cytosol]

546. galacturonate transport in via proton symport, periplasmatic
   D-Galacturonate [cytosol] + H+ [cytosol] <=> D-Galacturonate [periplasm] + H+ [periplasm]

547. D-Galacturonate diffusion extracellular to periplasm
   D-Galacturonate [extracellular space] <=> D-Galacturonate [periplasm]

548. D-Galactose diffusion extracellular to periplasm
   D-Galactose [extracellular space] <=> D-Galactose [periplasm]

549. D-galactose transport via ABC system, periplasmatic, EC 3.6.3.17
   ATP [cytosol] + D-Galactose [periplasm] + H2O [cytosol] => ADP [cytosol] + D-Galactose [cytosol] + H+ [cytosol] + phosphate [cytosol]

550. Galactose Transport (Uniport), periplasmatic
   D-Galactose [periplasm] <=> D-Galactose [cytosol]

551. D-Galactose Transport via Proton Symport, periplasmatic
   D-Galactose [periplasm] + 2 H+ [periplasm] => D-Galactose [cytosol] + 2 H+ [cytosol]

552. D-Glucosamine diffusion extracellular to periplasm
   D-Glucosamine [extracellular space] <=> D-Glucosamine [periplasm]

553. D-glucosamine transport via PEP:Pyr PTS, periplasmatic
   D-Glucosamine [periplasm] + Phosphoenolpyruvate [cytosol] => D-Glucosamine 6-phosphate [cytosol] + Pyruvate [cytosol]

554. gamma-butyrobetaine transport, periplasmatic
   gamma-butyrobetaine [cytosol] => gamma-butyrobetaine [periplasm]

555. Glycocholate diffusion extracellular to periplasm
   glycocholate [extracellular space] <=> glycocholate [periplasm]

556. glucuronide-conjugate of 3-methoxy-acetaminophen diffusion extracellular to periplasm
   glucuronide-conjugate of 3-methoxy-acetaminophen [extracellular space] <=> glucuronide-conjugate of 3-methoxy-acetaminophen [periplasm]

557. Glucuronate transport in via proton symport glucuronide-conjugate of 3-methoxy-acetaminophen, periplasmatic
   glucuronide-conjugate of 3-methoxy-acetaminophen [periplasm] + H+ [periplasm] => glucuronide-conjugate of 3-methoxy-acetaminophen [cytosol] + H+ [cytosol]

558. D-gluconate diffusion extracellular to periplasm
   D-gluconate [extracellular space] <=> D-gluconate [periplasm]

559. D-gluconate transport via proton symport, reversible, periplasmatic
   D-gluconate [periplasm] + H+ [periplasm] <=> D-gluconate [cytosol] + H+ [cytosol]

560. D-glucarate(2-) diffusion extracellular to periplasm
   D-glucarate(2-) [extracellular space] <=> D-glucarate(2-) [periplasm]

561. glucarate transport in via proton symport, periplasmatic
   D-glucarate(2-) [periplasm] + H+ [periplasm] <=> D-glucarate(2-) [cytosol] + H+ [cytosol]

562. D-glucuronate diffusion extracellular to periplasm
   D-glucuronate [extracellular space] <=> D-glucuronate [periplasm]

563. glucuronate transport in via proton symport, periplasmatic
   D-glucuronate [periplasm] + H+ [periplasm] <=> D-glucuronate [cytosol] + H+ [cytosol]

564. D-glucose diffusion extracellular to periplasm
   D-glucose [extracellular space] <=> D-glucose [periplasm]

565. D-glucose transport via ABC system, periplasmatic, EC 3.6.3.17
   ATP [cytosol] + D-glucose [periplasm] + H2O [cytosol] => ADP [cytosol] + D-glucose [cytosol] + H+ [cytosol] + phosphate [cytosol]

566. D-glucose transport via PEP:Pyr PTS, periplasmatic
   D-glucose [periplasm] + Phosphoenolpyruvate [cytosol] => D-Glucose 6-phosphate [cytosol] + Pyruvate [cytosol]

567. D-glucose transport in via proton symport, periplasmatic
   D-glucose [periplasm] + H+ [periplasm] => D-glucose [cytosol] + H+ [cytosol]

568. L-glutamine diffusion extracellular to periplasm
   L-glutamine [extracellular space] <=> L-glutamine [periplasm]

569. L-glutamine transport via ABC system, periplasmatic, EC 3.6.3.21
   ATP [cytosol] + L-glutamine [periplasm] + H2O [cytosol] => ADP [cytosol] + L-glutamine [cytosol] + H+ [cytosol] + phosphate [cytosol]

570. L-glutamine reversible transport via proton symport, periplasmatic
   L-glutamine [periplasm] + H+ [periplasm] <=> L-glutamine [cytosol] + H+ [cytosol]

571. Galantamine Glucuronide diffusion extracellular to periplasm
   Galantamine Glucuronide [extracellular space] <=> Galantamine Glucuronide [periplasm]

572. Glucuronate transport in via proton symport Galantamine Glucuronide, periplasmatic
   Galantamine Glucuronide [periplasm] + H+ [periplasm] => Galantamine Glucuronide [cytosol] + H+ [cytosol]

573. beta-glucuronidase reaction product export Galantamine, periplasmatic
   Galantamine [cytosol] => Galantamine [periplasm]

574. Galantamine diffusion extracellular to periplasm
   Galantamine [extracellular space] <=> Galantamine [periplasm]

575. L-glutamate diffusion extracellular to periplasm
   L-glutamate [extracellular space] <=> L-glutamate [periplasm]

576. L-glutamate transport via ABC system, periplasmatic, EC 3.6.3.21
   ATP [cytosol] + L-glutamate [periplasm] + H2O [cytosol] => ADP [cytosol] + L-glutamate [cytosol] + H+ [cytosol] + phosphate [cytosol]

577. L-glutamate transport in via proton symport, periplasmatic
   L-glutamate [periplasm] + H+ [periplasm] => L-glutamate [cytosol] + H+ [cytosol]

578. Major Facilitator (Mfs) Tcdb:2.A.18.6.3, periplasmatic
   L-glutamate [periplasm] + Sodium [periplasm] => L-glutamate [cytosol] + Sodium [cytosol]

579. Glycyl-L-asparagine diffusion extracellular to periplasm
   Glycyl-L-asparagine [extracellular space] <=> Glycyl-L-asparagine [periplasm]

580. Glycyl-L-asparagine transport via ABC system, periplasmatic
   ATP [cytosol] + Glycyl-L-asparagine [periplasm] + H2O [cytosol] => ADP [cytosol] + Glycyl-L-asparagine [cytosol] + H+ [cytosol] + phosphate [cytosol]

581. Glycyl-L-aspartate diffusion extracellular to periplasm
   Glycyl-L-aspartate [extracellular space] <=> Glycyl-L-aspartate [periplasm]

582. Glycyl-L-aspartate transport via ABC system, periplasmatic
   ATP [cytosol] + Glycyl-L-aspartate [periplasm] + H2O [cytosol] => ADP [cytosol] + Glycyl-L-aspartate [cytosol] + H+ [cytosol] + phosphate [cytosol]

583. glycine betaine diffusion extracellular to periplasm
   glycine betaine [extracellular space] <=> glycine betaine [periplasm]

584. Glycine betaine transport via ABC system, periplasmatic
   ATP [cytosol] + glycine betaine [periplasm] + H2O [cytosol] => ADP [cytosol] + glycine betaine [cytosol] + H+ [cytosol] + phosphate [cytosol]

585. Glycine betaine transport via proton symport, reversible, periplasmatic
   glycine betaine [periplasm] + H+ [periplasm] <=> glycine betaine [cytosol] + H+ [cytosol]

586. Glycerol 3-phosphate diffusion extracellular to periplasm
   Glycerol 3-phosphate [extracellular space] <=> Glycerol 3-phosphate [periplasm]

587. sn-Glycerol 3-phosphate transport via ABC system, periplasmatic, EC 3.6.3.20
   ATP [cytosol] + Glycerol 3-phosphate [periplasm] + H2O [cytosol] => ADP [cytosol] + Glycerol 3-phosphate [cytosol] + H+ [cytosol] + phosphate [cytosol]

588. glycerol-3-phosphate transport in via proton symport irreversible, periplasmatic
   Glycerol 3-phosphate [periplasm] + H+ [periplasm] => Glycerol 3-phosphate [cytosol] + H+ [cytosol]

589. glycolate diffusion extracellular to periplasm
   glycolate [extracellular space] <=> glycolate [periplasm]

590. glycolate transport via proton symport, reversible, periplasmatic
   glycolate [periplasm] + H+ [periplasm] <=> glycolate [cytosol] + H+ [cytosol]

591. Gly-Cys diffusion extracellular to periplasm
   Gly-Cys [extracellular space] <=> Gly-Cys [periplasm]

592. Gly-Cys ABC transporter, periplasmatic
   ATP [cytosol] + Gly-Cys [periplasm] + H2O [cytosol] => ADP [cytosol] + Gly-Cys [cytosol] + H+ [cytosol] + phosphate [cytosol]

593. Glycerol diffusion extracellular to periplasm
   Glycerol [extracellular space] <=> Glycerol [periplasm]

594. Glycerol Transport via Channel, periplasmatic
   Glycerol [cytosol] <=> Glycerol [periplasm]

595. Glycyl-L-glutamine diffusion extracellular to periplasm
   Glycyl-L-glutamine [extracellular space] <=> Glycyl-L-glutamine [periplasm]

596. Glycyl-L-glutamine transport via ABC system, periplasmatic
   ATP [cytosol] + Glycyl-L-glutamine [periplasm] + H2O [cytosol] => ADP [cytosol] + Glycyl-L-glutamine [cytosol] + H+ [cytosol] + phosphate [cytosol]

597. Glycyl-L-glutamate diffusion extracellular to periplasm
   Glycyl-L-glutamate [extracellular space] <=> Glycyl-L-glutamate [periplasm]

598. Glycyl-L-glutamate transport via ABC system, periplasmatic
   ATP [cytosol] + Glycyl-L-glutamate [periplasm] + H2O [cytosol] => ADP [cytosol] + Glycyl-L-glutamate [cytosol] + H+ [cytosol] + phosphate [cytosol]

599. Glycylleucine diffusion extracellular to periplasm
   Glycylleucine [extracellular space] <=> Glycylleucine [periplasm]

600. Transport of Glycylleucine by the Apical Pept1 Amino Acid Transporters, periplasmatic
   Glycylleucine [periplasm] + H+ [periplasm] => Glycylleucine [cytosol] + H+ [cytosol]

601. Glycyl-L-methionine diffusion extracellular to periplasm
   Glycyl-L-methionine [extracellular space] <=> Glycyl-L-methionine [periplasm]

602. Glycyl-L-methionine transport via ABC system, periplasmatic
   ATP [cytosol] + Glycyl-L-methionine [periplasm] + H2O [cytosol] => ADP [cytosol] + Glycyl-L-methionine [cytosol] + H+ [cytosol] + phosphate [cytosol]

603. Glycylphenylalanine diffusion extracellular to periplasm
   Glycylphenylalanine [extracellular space] <=> Glycylphenylalanine [periplasm]

604. Glycyl-L-phenylalanine transport via ABC system, periplasmatic
   ATP [cytosol] + Glycylphenylalanine [periplasm] + H2O [cytosol] => ADP [cytosol] + Glycylphenylalanine [cytosol] + H+ [cytosol] + phosphate [cytosol]

605. Glycylproline diffusion extracellular to periplasm
   Glycylproline [extracellular space] <=> Glycylproline [periplasm]

606. Glycyl-L-proline transport via ABC system, periplasmatic
   ATP [cytosol] + Glycylproline [periplasm] + H2O [cytosol] => ADP [cytosol] + Glycylproline [cytosol] + H+ [cytosol] + phosphate [cytosol]

607. Glycyl-L-tyrosine diffusion extracellular to periplasm
   Glycyl-L-tyrosine [extracellular space] <=> Glycyl-L-tyrosine [periplasm]

608. Glycyl-L-tyrosine transport via ABC system, periplasmatic
   ATP [cytosol] + Glycyl-L-tyrosine [periplasm] + H2O [cytosol] => ADP [cytosol] + Glycyl-L-tyrosine [cytosol] + H+ [cytosol] + phosphate [cytosol]

609. Glycine diffusion extracellular to periplasm
   Glycine [extracellular space] <=> Glycine [periplasm]

610. Glycine Reversible Transport via Proton Symport, periplasmatic
   Glycine [periplasm] + H+ [periplasm] <=> Glycine [cytosol] + H+ [cytosol]

611. Gemfibrozil 1-O-Beta-Glucuronide diffusion extracellular to periplasm
   Gemfibrozil 1-O-Beta-Glucuronide [extracellular space] <=> Gemfibrozil 1-O-Beta-Glucuronide [periplasm]

612. Glucuronate transport in via proton symport Gemfibrozil 1-O-Beta-Glucuronide, periplasmatic
   Gemfibrozil 1-O-Beta-Glucuronide [periplasm] + H+ [periplasm] => Gemfibrozil 1-O-Beta-Glucuronide [cytosol] + H+ [cytosol]

613. M3 Glucuronide diffusion extracellular to periplasm
   M3 Glucuronide [extracellular space] <=> M3 Glucuronide [periplasm]

614. Glucuronate transport in via proton symport M3 Glucuronide, periplasmatic
   M3 Glucuronide [periplasm] + H+ [periplasm] => M3 Glucuronide [cytosol] + H+ [cytosol]

615. beta-glucuronidase reaction product export Gemfibrozil M3 (Benzoic Acid Metabolite), periplasmatic
   Gemfibrozil M3 (Benzoic Acid Metabolite) [cytosol] => Gemfibrozil M3 (Benzoic Acid Metabolite) [periplasm]

616. Gemfibrozil M3 (Benzoic Acid Metabolite) diffusion extracellular to periplasm
   Gemfibrozil M3 (Benzoic Acid Metabolite) [extracellular space] <=> Gemfibrozil M3 (Benzoic Acid Metabolite) [periplasm]

617. M2 Glucuronide diffusion extracellular to periplasm
   M2 Glucuronide [extracellular space] <=> M2 Glucuronide [periplasm]

618. Glucuronate transport in via proton symport M2 Glucuronide, periplasmatic
   M2 Glucuronide [periplasm] + H+ [periplasm] => M2 Glucuronide [cytosol] + H+ [cytosol]

619. beta-glucuronidase reaction product export Gemfibrozil M2 (Benzyl Alcohol Metabolite), periplasmatic
   Gemfibrozil M2 (Benzyl Alcohol Metabolite) [cytosol] => Gemfibrozil M2 (Benzyl Alcohol Metabolite) [periplasm]

620. Gemfibrozil M2 (Benzyl Alcohol Metabolite) diffusion extracellular to periplasm
   Gemfibrozil M2 (Benzyl Alcohol Metabolite) [extracellular space] <=> Gemfibrozil M2 (Benzyl Alcohol Metabolite) [periplasm]

621. M1 Glucuronide diffusion extracellular to periplasm
   M1 Glucuronide [extracellular space] <=> M1 Glucuronide [periplasm]

622. Glucuronate transport in via proton symport M1 Glucuronide, periplasmatic
   M1 Glucuronide [periplasm] + H+ [periplasm] => M1 Glucuronide [cytosol] + H+ [cytosol]

623. beta-glucuronidase reaction product export Gemfibrozil M1 (4-Ring Hydroxylated Metabolite), periplasmatic
   Gemfibrozil M1 (4-Ring Hydroxylated Metabolite) [cytosol] => Gemfibrozil M1 (4-Ring Hydroxylated Metabolite) [periplasm]

624. Gemfibrozil M1 (4-Ring Hydroxylated Metabolite) diffusion extracellular to periplasm
   Gemfibrozil M1 (4-Ring Hydroxylated Metabolite) [extracellular space] <=> Gemfibrozil M1 (4-Ring Hydroxylated Metabolite) [periplasm]

625. beta-glucuronidase reaction product export Gemfibrozil, periplasmatic
   Gemfibrozil [cytosol] => Gemfibrozil [periplasm]

626. Gemfibrozil diffusion extracellular to periplasm
   Gemfibrozil [extracellular space] <=> Gemfibrozil [periplasm]

627. Guanosine diffusion extracellular to periplasm
   Guanosine [extracellular space] <=> Guanosine [periplasm]

628. Guanosine Transport in via Proton Symport Reversible, periplasmatic
   Guanosine [periplasm] + H+ [periplasm] <=> Guanosine [cytosol] + H+ [cytosol]

629. glucuronide-thiomethyl-acetaminophen conjugate diffusion extracellular to periplasm
   glucuronide-thiomethyl-acetaminophen conjugate [extracellular space] <=> glucuronide-thiomethyl-acetaminophen conjugate [periplasm]

630. Glucuronate transport in via proton symport glucuronide-thiomethyl-acetaminophen conjugate, periplasmatic
   glucuronide-thiomethyl-acetaminophen conjugate [periplasm] + H+ [periplasm] => glucuronide-thiomethyl-acetaminophen conjugate [cytosol] + H+ [cytosol]

631. Water diffusion extracellular to periplasm
   H2O [extracellular space] <=> H2O [periplasm]

632. H2O Transport via Diffusion, periplasmatic
   H2O [periplasm] <=> H2O [cytosol]

633. hydrogen transport, periplasmatic
   Hydrogen [cytosol] <=> Hydrogen [periplasm]

634. Hydrogen diffusion extracellular to periplasm
   Hydrogen [extracellular space] <=> Hydrogen [periplasm]

635. Hexadecanoate (n-C16:0) diffusion extracellular to periplasm
   Hexadecanoate (n-C16:0) [extracellular space] <=> Hexadecanoate (n-C16:0) [periplasm]

636. Hexadecanoate transport via proton symport, periplasmatic
   H+ [periplasm] + Hexadecanoate (n-C16:0) [periplasm] => H+ [cytosol] + Hexadecanoate (n-C16:0) [cytosol]

637. hexanesulfonate diffusion extracellular to periplasm
   hexanesulfonate [extracellular space] <=> hexanesulfonate [periplasm]

638. hexanesulfonate transport via ABC system, periplasmatic
   ATP [cytosol] + H2O [cytosol] + hexanesulfonate [periplasm] => ADP [cytosol] + H+ [cytosol] + hexanesulfonate [cytosol] + phosphate [cytosol]

639. Mercury (Hg+2) ABC transporter, periplasmatic
   ATP [cytosol] + H2O [cytosol] + Hg2+ [cytosol] => ADP [cytosol] + H+ [cytosol] + Hg2+ [periplasm] + phosphate [cytosol]

640. Hg2+ diffusion extracellular to periplasm
   Hg2+ [extracellular space] <=> Hg2+ [periplasm]

641. L-histidine diffusion extracellular to periplasm
   L-histidine [extracellular space] <=> L-histidine [periplasm]

642. Transport of L-Histidine by Y+ Transporter, periplasmatic
   L-histidine [cytosol] <=> L-histidine [periplasm]

643. L-histidine transport via ABC system, periplasmatic, EC 3.6.3.21
   ATP [cytosol] + H2O [cytosol] + L-histidine [periplasm] => ADP [cytosol] + H+ [cytosol] + L-histidine [cytosol] + phosphate [cytosol]

644. L histidine transport in via proton symport, periplasmatic
   H+ [periplasm] + L-histidine [periplasm] => H+ [cytosol] + L-histidine [cytosol]

645. Hesperetin 3,7-Diglucuronide diffusion extracellular to periplasm
   Hesperetin 3,7-Diglucuronide [extracellular space] <=> Hesperetin 3,7-Diglucuronide [periplasm]

646. Glucuronate transport in via proton symport Hesperetin 3 7-Diglucuronide, periplasmatic
   H+ [periplasm] + Hesperetin 3,7-Diglucuronide [periplasm] => H+ [cytosol] + Hesperetin 3,7-Diglucuronide [cytosol]

647. Hesperetin 3-O-Glucuronide 7-Sulfate diffusion extracellular to periplasm
   Hesperetin 3-O-Glucuronide 7-Sulfate [extracellular space] <=> Hesperetin 3-O-Glucuronide 7-Sulfate [periplasm]

648. Glucuronate transport in via proton symport Hesperetin 3-O-Glucuronide 7-Sulfate, periplasmatic
   H+ [periplasm] + Hesperetin 3-O-Glucuronide 7-Sulfate [periplasm] => H+ [cytosol] + Hesperetin 3-O-Glucuronide 7-Sulfate [cytosol]

649. Hesperetin 3-O-Glucuronide (Aglycone Of Hesperidin) diffusion extracellular to periplasm
   Hesperetin 3-O-Glucuronide (Aglycone Of Hesperidin) [extracellular space] <=> Hesperetin 3-O-Glucuronide (Aglycone Of Hesperidin) [periplasm]

650. Glucuronate transport in via proton symport Hesperetin 3-O-Glucuronide (Aglycone Of Hesperidin), periplasmatic
   H+ [periplasm] + Hesperetin 3-O-Glucuronide (Aglycone Of Hesperidin) [periplasm] => H+ [cytosol] + Hesperetin 3-O-Glucuronide (Aglycone Of Hesperidin) [cytosol]

651. beta-glucuronidase reaction product export Hesperetin 3-O-Glucuronide (Aglycone Of Hesperidin), periplasmatic
   Hesperetin 3-O-Glucuronide (Aglycone Of Hesperidin) [cytosol] => Hesperetin 3-O-Glucuronide (Aglycone Of Hesperidin) [periplasm]

652. beta-glucuronidase reaction product export Hesperetin 3-O-Sulfate, periplasmatic
   Hesperetin 3-O-Sulfate [cytosol] => Hesperetin 3-O-Sulfate [periplasm]

653. Hesperetin 3-O-Sulfate diffusion extracellular to periplasm
   Hesperetin 3-O-Sulfate [extracellular space] <=> Hesperetin 3-O-Sulfate [periplasm]

654. Hesperetin 7-O-Glucuronide 3-Sulfate diffusion extracellular to periplasm
   Hesperetin 7-O-Glucuronide 3-Sulfate [extracellular space] <=> Hesperetin 7-O-Glucuronide 3-Sulfate [periplasm]

655. Glucuronate transport in via proton symport Hesperetin 7-O-Glucuronide 3-Sulfate, periplasmatic
   H+ [periplasm] + Hesperetin 7-O-Glucuronide 3-Sulfate [periplasm] => H+ [cytosol] + Hesperetin 7-O-Glucuronide 3-Sulfate [cytosol]

656. Hesperetin 7-O-Glucuronide (Aglycone Of Hesperidin) diffusion extracellular to periplasm
   Hesperetin 7-O-Glucuronide (Aglycone Of Hesperidin) [extracellular space] <=> Hesperetin 7-O-Glucuronide (Aglycone Of Hesperidin) [periplasm]

657. Glucuronate transport in via proton symport Hesperetin 7-O-Glucuronide (Aglycone Of Hesperidin), periplasmatic
   H+ [periplasm] + Hesperetin 7-O-Glucuronide (Aglycone Of Hesperidin) [periplasm] => H+ [cytosol] + Hesperetin 7-O-Glucuronide (Aglycone Of Hesperidin) [cytosol]

658. beta-glucuronidase reaction product export Hesperetin 7-O-Glucuronide (Aglycone Of Hesperidin), periplasmatic
   Hesperetin 7-O-Glucuronide (Aglycone Of Hesperidin) [cytosol] => Hesperetin 7-O-Glucuronide (Aglycone Of Hesperidin) [periplasm]

659. beta-glucuronidase reaction product export Hesperetin 7-O-Sulfate, periplasmatic
   Hesperetin 7-O-Sulfate [cytosol] => Hesperetin 7-O-Sulfate [periplasm]

660. Hesperetin 7-O-Sulfate diffusion extracellular to periplasm
   Hesperetin 7-O-Sulfate [extracellular space] <=> Hesperetin 7-O-Sulfate [periplasm]

661. beta-glucuronidase reaction product export Hesperetin, periplasmatic
   Hesperetin [cytosol] => Hesperetin [periplasm]

662. Hesperetin diffusion extracellular to periplasm
   Hesperetin [extracellular space] <=> Hesperetin [periplasm]

663. Hypoxanthine diffusion extracellular to periplasm
   Hypoxanthine [extracellular space] <=> Hypoxanthine [periplasm]

664. Hypoxanthine transport irreversible, periplasmatic
   Hypoxanthine [periplasm] => Hypoxanthine [cytosol]

665. proton diffusion extracellular to periplasm
   H+ [extracellular space] <=> H+ [periplasm]

666. ibuprofen acyl glucuronide diffusion extracellular to periplasm
   ibuprofen acyl glucuronide [extracellular space] <=> ibuprofen acyl glucuronide [periplasm]

667. Glucuronate transport in via proton symport ibuprofen acyl glucuronide, periplasmatic
   H+ [periplasm] + ibuprofen acyl glucuronide [periplasm] => H+ [cytosol] + ibuprofen acyl glucuronide [cytosol]

668. beta-glucuronidase reaction product export ibuprofen-S, periplasmatic
   ibuprofen-S [cytosol] => ibuprofen-S [periplasm]

669. ibuprofen-S diffusion extracellular to periplasm
   ibuprofen-S [extracellular space] <=> ibuprofen-S [periplasm]

670. L-Idonate diffusion extracellular to periplasm
   L-Idonate [extracellular space] <=> L-Idonate [periplasm]

671. L-idonate transport via proton symport, reversible, periplasmatic, EC 3.6.3
   H+ [periplasm] + L-Idonate [periplasm] <=> H+ [cytosol] + L-Idonate [cytosol]

672. L-isoleucine diffusion extracellular to periplasm
   L-isoleucine [extracellular space] <=> L-isoleucine [periplasm]

673. L-isoleucine transport via ABC system, periplasmatic
   ATP [cytosol] + H2O [cytosol] + L-isoleucine [periplasm] => ADP [cytosol] + H+ [cytosol] + L-isoleucine [cytosol] + phosphate [cytosol]

674. L-isoleucine reversible transport via proton symport, periplasmatic
   H+ [periplasm] + L-isoleucine [periplasm] <=> H+ [cytosol] + L-isoleucine [cytosol]

675. Indomethacin Glucuronide diffusion extracellular to periplasm
   Indomethacin Glucuronide [extracellular space] <=> Indomethacin Glucuronide [periplasm]

676. Glucuronate transport in via proton symport Indomethacin Glucuronide, periplasmatic
   H+ [periplasm] + Indomethacin Glucuronide [periplasm] => H+ [cytosol] + Indomethacin Glucuronide [cytosol]

677. beta-glucuronidase reaction product export Indomethacin, periplasmatic
   Indomethacin [cytosol] => Indomethacin [periplasm]

678. Indomethacin diffusion extracellular to periplasm
   Indomethacin [extracellular space] <=> Indomethacin [periplasm]

679. indole-3-acetate diffusion extracellular to periplasm
   indole-3-acetate [extracellular space] <=> indole-3-acetate [periplasm]

680. Indole-3-acetate transport in via proton symport reversible, periplasmatic
   H+ [periplasm] + indole-3-acetate [periplasm] <=> H+ [cytosol] + indole-3-acetate [cytosol]

681. Indole diffusion extracellular to periplasm
   Indole [extracellular space] <=> Indole [periplasm]

682. Indole transport via proton symport, reversible, periplasmatic
   H+ [periplasm] + Indole [periplasm] <=> H+ [cytosol] + Indole [cytosol]

683. Inosine diffusion extracellular to periplasm
   Inosine [extracellular space] <=> Inosine [periplasm]

684. Inosine Transport in via Proton Symport, Reversible, periplasmatic
   H+ [periplasm] + Inosine [periplasm] <=> H+ [cytosol] + Inosine [cytosol]

685. Indanyl Glucuronide M1 diffusion extracellular to periplasm
   Indanyl Glucuronide M1 [extracellular space] <=> Indanyl Glucuronide M1 [periplasm]

686. Glucuronate transport in via proton symport Indanyl Glucuronide M1, periplasmatic
   H+ [periplasm] + Indanyl Glucuronide M1 [periplasm] => H+ [cytosol] + Indanyl Glucuronide M1 [cytosol]

687. beta-glucuronidase reaction product export Indinavir, periplasmatic
   Indinavir [cytosol] => Indinavir [periplasm]

688. Indinavir diffusion extracellular to periplasm
   Indinavir [extracellular space] <=> Indinavir [periplasm]

689. Isethionic acid diffusion extracellular to periplasm
   Isethionic acid [extracellular space] <=> Isethionic acid [periplasm]

690. isethionate transport via ABC system, periplasmatic
   ATP [cytosol] + H2O [cytosol] + Isethionic acid [periplasm] => ADP [cytosol] + H+ [cytosol] + Isethionic acid [cytosol] + phosphate [cytosol]

691. Isoniazid diffusion extracellular to periplasm
   Isoniazid [extracellular space] <=> Isoniazid [periplasm]

692. Isoniazid permease, periplasmatic
   Isoniazid [periplasm] <=> Isoniazid [cytosol]

693. Isosorbide 5-Mononitrate 2-Beta-D-Glucuronide diffusion extracellular to periplasm
   Isosorbide 5-Mononitrate 2-Beta-D-Glucuronide [extracellular space] <=> Isosorbide 5-Mononitrate 2-Beta-D-Glucuronide [periplasm]

Subsystem: Transport, periplasmatic